Cardiolipin Biosynthesis CL(18:2(9Z,12Z)/18:1(9Z)/20:5(5Z,8Z,11Z,14Z,17Z)/20:5(5Z,8Z,11Z,14Z,17Z)) (PW300938)

Organism: Mus musculus
Category: Metabolic
Propagated by homology from PW219225

Summary
Cardiolipin (CL) is an important component of the inner mitochondrial membrane where it constitutes about 20% of the total lipid composition. It is essential for the optimal function of numerous enzymes that are involved in mitochondrial energy metabolism (Wikipedia). Cardiolipin biosynthesis occurs mainly in the mitochondria, but there also exists an alternative synthesis route for CDP-diacylglycerol that takes place in the endoplasmic reticulum. This second route may supplement this pathway. All membrane-localized enzymes are coloured dark green in the image. First, dihydroxyacetone phosphate (or glycerone phosphate) from glycolysis is used by the cytosolic enzyme glycerol-3-phosphate dehydrogenase [NAD(+)] to synthesize sn-glycerol 3-phosphate. Second, the mitochondrial outer membrane enzyme glycerol-3-phosphate acyltransferase esterifies an acyl-group to the sn-1 position of sn-glycerol 3-phosphate to form 1-acyl-sn-glycerol 3-phosphate (lysophosphatidic acid or LPA). Third, the enzyme 1-acyl-sn-glycerol-3-phosphate acyltransferase converts LPA into phosphatidic acid (PA or 1,2-diacyl-sn-glycerol 3-phosphate) by esterifying an acyl-group to the sn-2 position of the glycerol backbone. PA is then transferred to the inner mitochondrial membrane to continue cardiolipin synthesis. Fourth, magnesium-dependent phosphatidate cytidylyltransferase catalyzes the conversion of PA into CDP-diacylglycerol. Fifth, CDP-diacylglycerol--glycerol-3-phosphate 3-phosphatidyltransferase synthesizes phosphatidylglycerophosphate (PGP). Sixth, phosphatidylglycerophosphatase and protein-tyrosine phosphatase dephosphorylates PGP to form phosphatidylglycerol (PG). Last, cardiolipin synthase catalyzes the synthesis of cardiolipin by transferring a phosphatidyl group from a second CDP-diacylglycerol to PG. It requires a divalent metal cation cofactor.

Reactions among these elements
1. Dihydroxyacetone phosphate + NADH => Glycerol 3-phosphate + NAD; catalyst: Glycerol-3-phosphate dehydrogenase [NAD(+)], cytoplasmic (Gpd1)
2. Linoleoyl-CoA + Glycerol 3-phosphate => Coenzyme A + LysoPA(18:2(9Z,12Z)/0:0); catalyst: Glycerol-3-phosphate acyltransferase (Gpam), glycerol-3-phosphate acyltransferase
3. LysoPA(18:2(9Z,12Z)/0:0) + Oleoyl-CoA => PA(18:2(9Z,12Z)/18:1(9Z)) + Coenzyme A; catalyst: 1-Acyl-sn-glycerol-3-phosphate acyltransferase epsilon (Agpat5)
4. Cytidine triphosphate + PA(18:2(9Z,12Z)/18:1(9Z)) => Pyrophosphate + CDP-DG(18:2(9Z,12Z)/18:1(9Z)); catalyst: Phosphatidate cytidylyltransferase 2 (Cds2)
5. CDP-DG(18:2(9Z,12Z)/18:1(9Z)) + Glycerol 3-phosphate => PGP(18:2(9Z,12Z)/18:1(9Z)) + Cytidine monophosphate; catalyst: CDP-diacylglycerol--glycerol-3-phosphate 3-phosphatidyltransferase, mitochondrial (Pgs1)

Proteins
Glycerol-3-phosphate dehydrogenase [NAD(+)], cytoplasmic (Gpd1, P13707); Glycerol-3-phosphate dehydrogenase [NAD(+)], cytoplasmic (Gpd1, Q5DTS5); 1-Acyl-sn-glycerol-3-phosphate acyltransferase epsilon (Agpat5, Q9D1E8); 1-acyl-sn-glycerol-3-phosphate acyltransferase epsilon (Agpat5, Q8CGN6); Phosphatidate cytidylyltransferase 2 (Cds2, Q99L43); Phosphatidate cytidylyltransferase 2 (Cds2, Q6NSU1); CDP-diacylglycerol--glycerol-3-phosphate 3-phosphatidyltransferase, mitochondrial (Pgs1, Q8BHF7); CDP-diacylglycerol--glycerol-3-phosphate 3-phosphatidyltransferase, mitochondrial (Pgs1, Q8R4R7); Phosphatidylglycerophosphatase and protein-tyrosine phosphatase 1 (Ptpmt1, Q66GT5); Phosphatidylglycerophosphatase and protein-tyrosine phosphatase 1 (Ptpmt1, Q9D622); Glycerol-3-phosphate acyltransferase; Cardiolipin synthase

Genes in the diagram
Gpam, Crls1

Metabolites
CDP-DG(18:2(9Z,12Z)/18:1(9Z)); CDP-DG(20:5(5Z,8Z,11Z,14Z,17Z)/20:5(5Z,8Z,11Z,14Z,17Z)); Coenzyme A; Cytidine monophosphate; Cytidine triphosphate; Dihydroxyacetone phosphate; Glycerol 3-phosphate; Hydrogen Ion; Linoleoyl-CoA; LysoPA(18:2(9Z,12Z)/0:0); NAD; NADH; Oleoyl-CoA; PA(18:2(9Z,12Z)/18:1(9Z)); PG(16:0/16:0); PGP(18:2(9Z,12Z)/18:1(9Z)); Phosphate; Pyrophosphate; Water